One subsystem of P2_G8 (Mvgnu/glyclact), a genome-scale metabolic model of an organism or community that the file does not name: 4 reactions and 3 genes.
The model file names no subsystems; reactions are grouped by the subsystem or pathway that their identifiers have in BiGG, VMH, KEGG or MetaCyc, so a group may be only a fragment of its pathway.

1. Lactate-quinone oxidoreductase
   L-Lactate + Menaquinone 7 -> Menaquinol 7 + Pyruvate  (cytosol)
   Genes: MBJDDIIC_02816

2. Acetolactate synthase, EC 2.2.1.6
   H+ + Pyruvate + Thiamine diphosphate -> CO2 + Hydroxy ethyl Thiamin diphosphate  (cytosol)
   Genes: MBJDDIIC_03068

3. Malate dehydrogenase (menaquinone 7 as acceptor)
   L-Malate + Menaquinone 7 -> Menaquinol 7 + Oxaloacetate  (cytosol)
   Genes: MBJDDIIC_02816

4. Phosphofructokinase (s7p)
   ATP + Sedoheptulose 7-phosphate -> ADP + Sedoheptulose 1,7-bisphosphate + H+  (cytosol)
   Genes: MBJDDIIC_00404

Genes: MBJDDIIC_03068, MBJDDIIC_02816, MBJDDIIC_00404

Subsystem: Energy Production and Conversion